Starch and sucrose metabolism in Acinetobacter baumannii MDR-TJ
Subsystem of Path2Models BMID000000142513, a genome-scale metabolic model of Acinetobacter baumannii MDR-TJ. It holds 6 reactions and 6 genes.
The model assigns no subsystems; reactions are grouped by the KEGG pathway of their KEGG reaction, so a group may be only a fragment of its pathway. Arrows are two-way because the pipeline did not curate directions.

- beta-D-fructofuranose 6-phosphate(2-) <=> alpha-D-glucose 6-phosphate(2-) in the intracellular. alpha-D-Glucose 6-phosphate ketol-isomerase (EC 5.3.1.9), encoded by ABTJ_03745.
- alpha-D-glucose 6-phosphate(2-) <=> alpha-D-glucose 1-phosphate(2-) in the intracellular. alpha-D-Glucose 1-phosphate 1,6-phosphomutase (EC 5.4.2.10, 5.4.2.2, 5.4.2.5, 5.4.2.6, 5.4.2.8), encoded by ABTJ_02925.
- H(+) + diphosphate(3-) + UDP-D-glucose(2-) <=> H(+) + UTP (3-) + alpha-D-glucose 1-phosphate(2-) in the intracellular. UTP:alpha-D-glucose-1-phosphate uridylyltransferase (EC 2.7.7.9), encoded by ABTJ_03747.
- H(+) + UDP + alpha,alpha-trehalose 6-phosphate(2-) <=> alpha-D-glucose 6-phosphate(2-) + UDP-D-glucose(2-) in the intracellular. UDPglucose:D-glucose-6-phosphate 1-alpha-D-glucosyltransferase (EC 2.4.1.15), encoded by ABTJ_03010.
- H2O + UDP-D-glucose(2-) + 2 NAD(+) <=> 3 H(+) + 2 NADH(2-) + UDP-alpha-D-glucuronate(3-) in the intracellular. UDP-glucose:NAD+ 6-oxidoreductase (EC 1.1.1.22), encoded by ABTJ_03746.
- H2O + alpha,alpha-trehalose 6-phosphate(2-) <=> alpha,alpha-trehalose + phosphate in the intracellular. Trehalose-6-phosphate phosphohydrolase (EC 3.1.3.12), encoded by ABTJ_03009.

Genes: ABTJ_03745, ABTJ_02925, ABTJ_03747, ABTJ_03746, ABTJ_03010, ABTJ_03009